242750.0 (lanl/friendlyNets): Glycine, serine and threonine metabolism
Organism: Hallella bergensis
18 reactions and 16 genes.
The model file names no subsystems; reactions are grouped by the subsystem or pathway that their identifiers have in BiGG, VMH, KEGG or MetaCyc, so a group may be only a fragment of its pathway.

1. ATP:L-aspartate 4-phosphotransferase (rxn00337_c0), EC 2.7.2.4
   ATP + L-Aspartate ⇌ 4-Phospho-L-aspartate + ADP  (cytosol)
   Genes: EFA44760.1 or EFA44785.1

2. L-Aspartate-4-semialdehyde:NADP+ oxidoreductase (phosphorylating) (rxn01643_c0), EC 1.2.1.11
   NADPH + H+ + 4-Phospho-L-aspartate → NADP + Phosphate + L-Aspartate4-semialdehyde  (cytosol)
   Genes: EFA44076.1

3. L-Homoserine:NAD+ oxidoreductase (rxn01301_c0), EC 1.1.1.3
   L-Homoserine + NAD ⇌ NADH + H+ + L-Aspartate4-semialdehyde  (cytosol)
   Genes: EFA44760.1

4. L-Homoserine:NADP+ oxidoreductase (rxn01302_c0), EC 1.1.1.3
   NADP + L-Homoserine ⇌ NADPH + H+ + L-Aspartate4-semialdehyde  (cytosol)
   Genes: EFA44760.1

5. O-phospho-L-serine phosphohydrolase (rxn00420_c0), EC 3.1.3.3
   phosphoserine + H2O → Phosphate + L-Serine  (cytosol)
   Genes: EFA43303.1

6. L-serine ammonia-lyase (rxn00165_c0), EC 4.2.1.13, 4.3.1.17, 4.3.1.19
   L-Serine → Pyruvate + NH3  (cytosol)
   Genes: EFA44014.1 and EFA44014.1

7. 5,10-Methylenetetrahydrofolate:glycine hydroxymethyltransferase (rxn00692_c0), EC 2.1.2.1
   5-10-Methylenetetrahydrofolate + H2O + Glycine ⇌ Tetrahydrofolate + L-Serine  (cytosol)
   Genes: EFA43467.1

8. L-serine hydro-lyase (adding homocysteine; L-cystathionine-forming) (rxn15167_c0), EC 4.2.1.22
   L-Serine + Homocysteine → H2O + (2R)-2-azaniumyl-4-{[(2R)-2-azaniumyl-2-carboxylatoethyl]sulfanyl}butanoate  (cytosol)

9. CYSTAGLY-RXN (rxn30633_c0)
   H2O + (2R)-2-azaniumyl-4-{[(2R)-2-azaniumyl-2-carboxylatoethyl]sulfanyl}butanoate → NH3 + L-Cysteine + 2-Oxobutyrate  (cytosol)

10. S-aminomethyldihydrolipoylprotein:(6S)-tetrahydrofolate aminomethyltransferase (ammonia-forming) (rxn06600_c0), EC 2.1.2.10
   Tetrahydrofolate + S-Aminomethyldihydrolipoylprotein → NH3 + 5-10-Methylenetetrahydrofolate + Dihydrolipolprotein  (cytosol)
   Genes: EFA44756.1 and EFA44757.1

11. dihydrolipoylprotein:NAD+ oxidoreductase (rxn06493_c0), EC 1.8.1.4
   Dihydrolipolprotein + NAD ⇌ Lipoylprotein + NADH + H+  (cytosol)
   Genes: EFA44753.1

12. glycine:lipoylprotein oxidoreductase (decarboxylating and acceptor-aminomethylating) (rxn06377_c0), EC 1.4.4.2
   Glycine + H+ + Lipoylprotein → S-Aminomethyldihydrolipoylprotein + CO2  (cytosol)
   Genes: EFA44755.1 or EFA44754.1

13. O-phospho-L-homoserine phosphate-lyase (adding water;L-threonine-forming) (rxn01069_c0), EC 4.2.3.1, 4.2.99.2
   O-Phospho-L-homoserine + H2O → Phosphate + L-Threonine  (cytosol)
   Genes: EFA44758.1

14. L-threonine acetaldehyde-lyase (glycine-forming) (rxn00541_c0), EC 4.1.2.5
   L-Threonine ⇌ Glycine + Acetaldehyde  (cytosol)
   Genes: EFA44203.1

15. L-Allothreonine acetaldehyde-lyase (rxn04142_c0), EC 4.1.2.48, 4.1.2.49, 4.1.2.5
   L-Allothreonine ⇌ Glycine + Acetaldehyde  (cytosol)
   Genes: EFA44203.1

16. Succinyl-CoA:glycine C-succinyl-transferase(decarboxylating) (rxn00599_c0), EC 2.3.1.37
   Glycine + H+ + Succinyl-CoA → CoA + CO2 + 5-Aminolevulinate  (cytosol)

17. 3-Phospho-D-glycerate:NAD+ 2-oxidoreductase (rxn01101_c0), EC 1.1.1.95
   NAD + 3-Phosphoglycerate ⇌ 3-Phosphonooxypyruvate + NADH + H+  (cytosol)
   Genes: EFA44952.1 or EFA43731.1

18. 3-Phosphoserine:2-oxoglutarate aminotransferase (rxn02914_c0), EC 2.6.1.52
   2-Oxoglutarate + phosphoserine ⇌ L-Glutamate + 3-Phosphonooxypyruvate  (cytosol)
   Genes: EFA44953.1

Genes: EFA44014.1, EFA44753.1, EFA44760.1, EFA44785.1, EFA43467.1, EFA44076.1, EFA43303.1, EFA44758.1, EFA44755.1, EFA44754.1, EFA44952.1, EFA43731.1, EFA44756.1, EFA44757.1, EFA44203.1, EFA44953.1